AGORA2 Streptococcus mutans 66 2A: O-glycan degradation
Organism: Streptococcus mutans 66 2A
5 reactions and 2 genes.

- CMP-N-acetyl-beta-neuraminate(2-) + ganglioside GM1 <=> CMP + GD1b + H+ in the cytosol. GD1b synthase, encoded by SMU94_RS04715.
- N-Acetyl-D-galactosaminyl-1,4-beta-N-acetylneuraminyl-2,3-alpha-D- galactosyl-1,4-beta-D-glucosylceramide + CMP-N-acetyl-beta-neuraminate(2-) <=> CMP + GD2 + H+ in the cytosol. GD2 synthase, encoded by SMU94_RS04715.
- CMP-N-acetyl-beta-neuraminate(2-) + GT1a <=> CMP + GQ1 + H+ in the cytosol. GQ1 synthase, encoded by SMU94_RS04715.
- CMP-N-acetyl-beta-neuraminate(2-) + N-acetylneuraminosyl-D-galactosyl-N-acetyl-D-galactosaminyl-(N-acetylneuraminosyl)-D-galactosyl-D-glucosylceramide dianion <=> CMP + GT1b + H+ in the cytosol. GT1b synthase, encoded by SMU94_RS04715.
- GT1b + H2O => N-acetylneuraminate + GD1b in the cytosol. Sialidase, Cytosol (Neu2), encoded by SMU94_RS08940. MetaNetX MNXR85310.